A KEGG organism pathway
Organism: Neisseria meningitidis alpha710 (serogroup B) (Prokaryotes > Bacteria > Betaproteobacteria > Neisseria)
The steps and any description are KEGG's general ones. This genome's genes are matched to them by orthology.

[Genes]
- NMBB_2505: tRNA-Met [K14230]
- NMBB_2538: tRNA-Met [K14230]
- NMBB_2543: tRNA-Met [K14230]
- dnaK (NMBB_0606): chaperone protein DnaK [K04043]
- groEL (NMBB_2260): chaperonin GroEL [K04077; EC 5.6.1.7]

This pathway is Integrated stress response (ISR) signaling pathway - Neisseria meningitidis alpha710 (serogroup B).
KEGG pathway nmp04156
Class: Cellular Processes > Cell growth and death
